Biosynthesis of amino acids - Polaribacter sp. BM10
KEGG pathway pola01230
Organism: Polaribacter sp. BM10 (Prokaryotes > Bacteria > Bacteroidota > Polaribacter)
Derived from the reference map by orthology, which does not show that the pathway is active here.
Class: Pathway map

This map presents a modular architecture of the biosynthesis pathways of twenty amino acids, which may be viewed as consisting of the core part and its extensions. The core part is the KEGG module for conversion of three-carbon compounds from glyceraldehyde-3P to pyruvate, together with the pathways around serine and glycine. This KEGG module is the most conserved one in the KEGG MODULE database and is found in almost all the completely sequenced genomes. The extensions are the pathways containing the reaction modules RM001, RM033, RM032, and RM002 for biosynthesis of branched-chain amino acids (left) and basic amino acids (bottom), and the pathways for biosynthesis of histidine and aromatic amino acids (top right). It is interesting to note that the so-called essential amino acids that cannot be synthesized in human and other organisms generally appear in these extensions. Furthermore, the bottom extension of basic amino acids appears to be most divergent containing multiple pathways for lysine biosynthesis and multiple gene sets for arginine biosynthesis.

## Valine/isoleucine biosynthesis, pyruvate => valine / 2-oxobutanoate => isoleucine (module M00019, complete in this genome)
(1) Pyruvate => (S)-2-Acetolactate. (S)-2-Acetolactate + CO2 <=> 2 Pyruvate (R00226, EC 2.2.1.6). Catalysed by acetolactate synthase I/II/III large subunit: BXQ17_08685; acetolactate synthase I/III small subunit: BXQ17_08680.
(2) (S)-2-Acetolactate <=> 3-Hydroxy-3-methyl-2-oxobutanoic acid (R05071, EC 1.1.1.86). Catalysed by ketol-acid reductoisomerase: BXQ17_08675.
(3) 3-Hydroxy-3-methyl-2-oxobutanoic acid => (R)-2,3-Dihydroxy-3-methylbutanoate. (R)-2,3-Dihydroxy-3-methylbutanoate + NADP+ <=> 3-Hydroxy-3-methyl-2-oxobutanoic acid + NADPH + H+ (R04440, EC 1.1.1.86). Catalysed by ketol-acid reductoisomerase: BXQ17_08675.
- Alternative to steps 2-3: (S)-2-Acetolactate => (R)-2,3-Dihydroxy-3-methylbutanoate. (R)-2,3-Dihydroxy-3-methylbutanoate + NADP+ <=> (S)-2-Acetolactate + NADPH + H+ (R04439, EC 1.1.1.86). Catalysed by ketol-acid reductoisomerase: BXQ17_08675.
(4) (R)-2,3-Dihydroxy-3-methylbutanoate => 3-Methyl-2-oxobutanoic acid. (R)-2,3-Dihydroxy-3-methylbutanoate <=> 3-Methyl-2-oxobutanoic acid + H2O (R04441, EC 4.2.1.9). Catalysed by dihydroxy-acid dehydratase: BXQ17_08690.
(5) 3-Methyl-2-oxobutanoic acid <=> L-Valine. L-Valine + 2-Oxoglutarate <=> 3-Methyl-2-oxobutanoic acid + L-Glutamate (R01214, EC 2.6.1.42). Catalysed by branched-chain amino acid aminotransferase: BXQ17_05385, BXQ17_07540.
(6) New starting compound: 2-Oxobutanoate => (S)-2-Aceto-2-hydroxybutanoate. Pyruvate + 2-Oxobutanoate <=> (S)-2-Aceto-2-hydroxybutanoate + CO2 (R08648, EC 2.2.1.6). Catalysed by acetolactate synthase I/II/III large subunit: BXQ17_08685; acetolactate synthase I/III small subunit: BXQ17_08680.
(7) (S)-2-Aceto-2-hydroxybutanoate <=> (R)-3-Hydroxy-3-methyl-2-oxopentanoate (R05069, EC 1.1.1.86). Catalysed by ketol-acid reductoisomerase: BXQ17_08675.
(8) (R)-3-Hydroxy-3-methyl-2-oxopentanoate => (R)-2,3-Dihydroxy-3-methylpentanoate. (R)-2,3-Dihydroxy-3-methylpentanoate + NADP+ <=> (R)-3-Hydroxy-3-methyl-2-oxopentanoate + NADPH + H+ (R05068, EC 1.1.1.86). Catalysed by ketol-acid reductoisomerase: BXQ17_08675.
(9) (R)-2,3-Dihydroxy-3-methylpentanoate => (S)-3-Methyl-2-oxopentanoic acid. (R)-2,3-Dihydroxy-3-methylpentanoate <=> (S)-3-Methyl-2-oxopentanoic acid + H2O (R05070, EC 4.2.1.9). Catalysed by dihydroxy-acid dehydratase: BXQ17_08690.
(10) (S)-3-Methyl-2-oxopentanoic acid <=> L-Isoleucine. L-Isoleucine + 2-Oxoglutarate <=> (S)-3-Methyl-2-oxopentanoic acid + L-Glutamate (R02199, EC 2.6.1.42). Catalysed by branched-chain amino acid aminotransferase: BXQ17_05385, BXQ17_07540.

## Lysine biosynthesis, DAP aminotransferase pathway, aspartate => lysine (module M00527, complete in this genome)
(1) L-Aspartate => 4-Phospho-L-aspartate. ATP + L-Aspartate <=> ADP + 4-Phospho-L-aspartate (R00480, EC 2.7.2.4). Catalysed by aspartate kinase: BXQ17_12560; bifunctional aspartokinase / homoserine dehydrogenase 1: BXQ17_08710, BXQ17_13030.
(2) 4-Phospho-L-aspartate => L-Aspartate 4-semialdehyde. L-Aspartate 4-semialdehyde + Orthophosphate + NADP+ <=> 4-Phospho-L-aspartate + NADPH + H+ (R02291, EC 1.2.1.11). Catalysed by aspartate-semialdehyde dehydrogenase: BXQ17_09370.
(3) L-Aspartate 4-semialdehyde => (2S,4S)-4-Hydroxy-2,3,4,5-tetrahydrodipicolinate. L-Aspartate 4-semialdehyde + Pyruvate <=> (2S,4S)-4-Hydroxy-2,3,4,5-tetrahydrodipicolinate + H2O (R10147, EC 4.3.3.7). Catalysed by 4-hydroxy-tetrahydrodipicolinate synthase: BXQ17_01415.
(4) (2S,4S)-4-Hydroxy-2,3,4,5-tetrahydrodipicolinate => 2,3,4,5-Tetrahydrodipicolinate. 2,3,4,5-Tetrahydrodipicolinate + NAD+ + H2O <=> (2S,4S)-4-Hydroxy-2,3,4,5-tetrahydrodipicolinate + NADH + H+ (R04198, EC 1.17.1.8). Catalysed by 4-hydroxy-tetrahydrodipicolinate reductase: BXQ17_00780. Alternatively: 2,3,4,5-Tetrahydrodipicolinate + NADP+ + H2O <=> (2S,4S)-4-Hydroxy-2,3,4,5-tetrahydrodipicolinate + NADPH + H+ (R04199, EC 1.17.1.8). Catalysed by 4-hydroxy-tetrahydrodipicolinate reductase: BXQ17_00780.
(5) 2,3,4,5-Tetrahydrodipicolinate => LL-2,6-Diaminoheptanedioate. LL-2,6-Diaminoheptanedioate + 2-Oxoglutarate <=> 2,3,4,5-Tetrahydrodipicolinate + L-Glutamate + H2O (R07613, EC 2.6.1.83). Catalysed by LL-diaminopimelate aminotransferase: BXQ17_12635.
(6) LL-2,6-Diaminoheptanedioate <=> meso-2,6-Diaminoheptanedioate (R02735, EC 5.1.1.7). Catalysed by diaminopimelate epimerase: BXQ17_05650.
(7) meso-2,6-Diaminoheptanedioate => L-Lysine. meso-2,6-Diaminoheptanedioate <=> L-Lysine + CO2 (R00451, EC 4.1.1.20). Catalysed by diaminopimelate decarboxylase: BXQ17_02170.

## Histidine biosynthesis, PRPP => histidine (module M00026, complete in this genome)
(1) 5-Phospho-alpha-D-ribose 1-diphosphate => 1-(5-Phospho-D-ribosyl)-ATP. 1-(5-Phospho-D-ribosyl)-ATP + Diphosphate <=> ATP + 5-Phospho-alpha-D-ribose 1-diphosphate (R01071, EC 2.4.2.17). Catalysed by ATP phosphoribosyltransferase: BXQ17_02815.
(2) 1-(5-Phospho-D-ribosyl)-ATP => Phosphoribosyl-AMP. 1-(5-Phospho-D-ribosyl)-ATP + H2O <=> Phosphoribosyl-AMP + Diphosphate (R04035, EC 3.6.1.31). Catalysed by phosphoribosyl-AMP cyclohydrolase / phosphoribosyl-ATP pyrophosphohydrolase: BXQ17_02855.
(3) Phosphoribosyl-AMP => 5-(5-Phospho-D-ribosylaminoformimino)-1-(5-phosphoribosyl)-imidazole-4-carboxamide. Phosphoribosyl-AMP + H2O <=> 5-(5-Phospho-D-ribosylaminoformimino)-1-(5-phosphoribosyl)-imidazole-4-carboxamide (R04037, EC 3.5.4.19). Catalysed by phosphoribosyl-AMP cyclohydrolase / phosphoribosyl-ATP pyrophosphohydrolase: BXQ17_02855.
(4) 5-(5-Phospho-D-ribosylaminoformimino)-1-(5-phosphoribosyl)-imidazole-4-carboxamide <=> N-(5'-Phospho-D-1'-ribulosylformimino)-5-amino-1-(5''-phospho-D-ribosyl)-4-imidazolecarboxamide (R04640, EC 5.3.1.16). Catalysed by phosphoribosylformimino-5-aminoimidazole carboxamide ribotide isomerase: BXQ17_02840.
(5) N-(5'-Phospho-D-1'-ribulosylformimino)-5-amino-1-(5''-phospho-D-ribosyl)-4-imidazolecarboxamide => D-erythro-1-(Imidazol-4-yl)glycerol 3-phosphate. N-(5'-Phospho-D-1'-ribulosylformimino)-5-amino-1-(5''-phospho-D-ribosyl)-4-imidazolecarboxamide + L-Glutamine <=> D-erythro-1-(Imidazol-4-yl)glycerol 3-phosphate + 1-(5'-Phosphoribosyl)-5-amino-4-imidazolecarboxamide + L-Glutamate (R04558, EC 4.3.2.10). Catalysed by imidazole glycerol-phosphate synthase subunit HisF: BXQ17_02845; imidazole glycerol-phosphate synthase subunit HisH: BXQ17_02835.
(6) D-erythro-1-(Imidazol-4-yl)glycerol 3-phosphate => 3-(Imidazol-4-yl)-2-oxopropyl phosphate. D-erythro-1-(Imidazol-4-yl)glycerol 3-phosphate <=> 3-(Imidazol-4-yl)-2-oxopropyl phosphate + H2O (R03457, EC 4.2.1.19). Catalysed by imidazoleglycerol-phosphate dehydratase / histidinol-phosphatase: BXQ17_02830.
(7) 3-(Imidazol-4-yl)-2-oxopropyl phosphate => L-Histidinol phosphate. L-Histidinol phosphate + 2-Oxoglutarate <=> 3-(Imidazol-4-yl)-2-oxopropyl phosphate + L-Glutamate (R03243, EC 2.6.1.9). Catalysed by histidinol-phosphate aminotransferase: BXQ17_02825, BXQ17_08515.
(8) L-Histidinol phosphate => L-Histidinol. L-Histidinol phosphate + H2O <=> L-Histidinol + Orthophosphate (R03013, EC 3.1.3.15). Catalysed by imidazoleglycerol-phosphate dehydratase / histidinol-phosphatase: BXQ17_02830.
(9) L-Histidinol => L-Histidinal. L-Histidinol + NAD+ <=> L-Histidinal + NADH + H+ (R03012, EC 1.1.1.23). Catalysed by histidinol dehydrogenase: BXQ17_02820.
(10) L-Histidinal => L-Histidine. L-Histidinal + H2O + NAD+ <=> L-Histidine + NADH + H+ (R01163, EC 1.1.1.23). Catalysed by histidinol dehydrogenase: BXQ17_02820.

## Tryptophan biosynthesis, chorismate => tryptophan (module M00023, complete in this genome)
(1) Chorismate => Anthranilate. Chorismate + Ammonia <=> Anthranilate + Pyruvate + H2O (R00985, EC 4.1.3.27). Catalysed by anthranilate synthase component I: BXQ17_06780; anthranilate synthase component II: BXQ17_06775. Alternatively: Chorismate + L-Glutamine <=> Anthranilate + Pyruvate + L-Glutamate (R00986, EC 4.1.3.27). Catalysed by anthranilate synthase component I: BXQ17_06780; anthranilate synthase component II: BXQ17_06775.
(2) Anthranilate => N-(5-Phospho-D-ribosyl)anthranilate. N-(5-Phospho-D-ribosyl)anthranilate + Diphosphate <=> Anthranilate + 5-Phospho-alpha-D-ribose 1-diphosphate (R01073, EC 2.4.2.18). Catalysed by anthranilate phosphoribosyltransferase: BXQ17_06770.
(3) N-(5-Phospho-D-ribosyl)anthranilate <=> 1-(2-Carboxyphenylamino)-1-deoxy-D-ribulose 5-phosphate (R03509, EC 5.3.1.24). Catalysed by phosphoribosylanthranilate isomerase: BXQ17_06760.
(4) 1-(2-Carboxyphenylamino)-1-deoxy-D-ribulose 5-phosphate => Indoleglycerol phosphate. 1-(2-Carboxyphenylamino)-1-deoxy-D-ribulose 5-phosphate <=> Indoleglycerol phosphate + CO2 + H2O (R03508, EC 4.1.1.48). Catalysed by indole-3-glycerol phosphate synthase: BXQ17_06765.
(5) Indoleglycerol phosphate => L-Tryptophan. L-Serine + Indoleglycerol phosphate <=> L-Tryptophan + D-Glyceraldehyde 3-phosphate + H2O (R02722, EC 4.2.1.20). Catalysed by tryptophan synthase alpha chain: BXQ17_06745; tryptophan synthase beta chain: BXQ17_06755.

## Glycolysis, core module involving three-carbon compounds (module M00002, complete in this genome)
(1) Glycerone phosphate <=> D-Glyceraldehyde 3-phosphate. D-Glyceraldehyde 3-phosphate <=> Glycerone phosphate (R01015, EC 5.3.1.1). Catalysed by triosephosphate isomerase (TIM): BXQ17_13660.
(2) D-Glyceraldehyde 3-phosphate <=> 3-Phospho-D-glyceroyl phosphate. D-Glyceraldehyde 3-phosphate + Orthophosphate + NAD+ <=> 3-Phospho-D-glyceroyl phosphate + NADH + H+ (R01061, EC 1.2.1.12). Catalysed by glyceraldehyde 3-phosphate dehydrogenase (phosphorylating): BXQ17_00380, BXQ17_05640.
(3) 3-Phospho-D-glyceroyl phosphate <=> 3-Phospho-D-glycerate. ATP + 3-Phospho-D-glycerate <=> ADP + 3-Phospho-D-glyceroyl phosphate (R01512, EC 2.7.2.3). Catalysed by phosphoglycerate kinase: BXQ17_09435.
(4) 3-Phospho-D-glycerate <=> 2-Phospho-D-glycerate. 2-Phospho-D-glycerate <=> 3-Phospho-D-glycerate (R01518, EC 5.4.2.12). Catalysed by 2,3-bisphosphoglycerate-independent phosphoglycerate mutase: BXQ17_08310.
(5) 2-Phospho-D-glycerate <=> Phosphoenolpyruvate. 2-Phospho-D-glycerate <=> Phosphoenolpyruvate + H2O (R00658, EC 4.2.1.11). Catalysed by enolase 1/2/3: BXQ17_06345.
(6) Phosphoenolpyruvate => Pyruvate. ATP + Pyruvate <=> ADP + Phosphoenolpyruvate (R00200, EC 2.7.1.40). Catalysed by pyruvate kinase: BXQ17_10330.

## Threonine biosynthesis, aspartate => homoserine => threonine (module M00018, complete in this genome)
(1) L-Aspartate => 4-Phospho-L-aspartate. Reaction R00480 (BXQ17_12560, BXQ17_08710, BXQ17_13030), as in step 1 of module M00527.
(2) 4-Phospho-L-aspartate => L-Aspartate 4-semialdehyde. Reaction R02291 (BXQ17_09370), as in step 2 of module M00527.
(3) L-Aspartate 4-semialdehyde => L-Homoserine. L-Homoserine + NAD+ <=> L-Aspartate 4-semialdehyde + NADH + H+ (R01773, EC 1.1.1.3). Catalysed by bifunctional aspartokinase / homoserine dehydrogenase 1: BXQ17_08710, BXQ17_13030. Alternatively: L-Homoserine + NADP+ <=> L-Aspartate 4-semialdehyde + NADPH + H+ (R01775, EC 1.1.1.3). Catalysed by bifunctional aspartokinase / homoserine dehydrogenase 1: BXQ17_08710, BXQ17_13030.
(4) L-Homoserine => O-Phospho-L-homoserine. ATP + L-Homoserine <=> ADP + O-Phospho-L-homoserine (R01771, EC 2.7.1.39). Catalysed by homoserine kinase: BXQ17_08715.
(5) O-Phospho-L-homoserine => L-Threonine. O-Phospho-L-homoserine + H2O <=> L-Threonine + Orthophosphate (R01466, EC 4.2.3.1). Catalysed by threonine synthase: BXQ17_08720.

## Pentose phosphate pathway, non-oxidative phase, fructose-6P => ribose-5P (module M00007, complete in this genome)
(1) D-Fructose 6-phosphate + D-Glyceraldehyde 3-phosphate <=> D-Erythrose 4-phosphate + D-Xylulose 5-phosphate (R01067, EC 2.2.1.1). Catalysed by transketolase: BXQ17_02360, BXQ17_03475.
(2) D-Erythrose 4-phosphate + D-Fructose 6-phosphate <=> Sedoheptulose 7-phosphate + D-Glyceraldehyde 3-phosphate. Sedoheptulose 7-phosphate + D-Glyceraldehyde 3-phosphate <=> D-Erythrose 4-phosphate + D-Fructose 6-phosphate (R08575, EC 2.2.1.2). Catalysed by transaldolase: BXQ17_05170.
(3) Sedoheptulose 7-phosphate + D-Glyceraldehyde 3-phosphate <=> D-Ribose 5-phosphate + D-Xylulose 5-phosphate (R01641, EC 2.2.1.1). Catalysed by transketolase: BXQ17_02360, BXQ17_03475.
(4) D-Xylulose 5-phosphate <=> D-Ribulose 5-phosphate. D-Ribulose 5-phosphate <=> D-Xylulose 5-phosphate (R01529, EC 5.1.3.1). Catalysed by ribulose-phosphate 3-epimerase: BXQ17_12860.
(5) D-Ribulose 5-phosphate <=> D-Ribose 5-phosphate. D-Ribose 5-phosphate <=> D-Ribulose 5-phosphate (R01056, EC 5.3.1.6). Catalysed by ribose 5-phosphate isomerase B: BXQ17_10825.

## Isoleucine biosynthesis, pyruvate => 2-oxobutanoate (module M00535, complete in this genome)
(1) Pyruvate => (R)-2-Methylmalate. Acetyl-CoA + Pyruvate + H2O <=> (R)-2-Methylmalate + CoA (R07399, EC 2.3.3.21). Catalysed by (R)-citramalate synthase: BXQ17_04540.
(2) (R)-2-Methylmalate => 2-Methylmaleate. (R)-2-Methylmalate <=> 2-Methylmaleate + H2O (R03896, EC 4.2.1.35). Catalysed by 3-isopropylmalate/(R)-2-methylmalate dehydratase large subunit: BXQ17_04550; 3-isopropylmalate/(R)-2-methylmalate dehydratase small subunit: BXQ17_04545.
(3) 2-Methylmaleate => D-erythro-3-Methylmalate. 2-Methylmaleate + H2O <=> D-erythro-3-Methylmalate (R03898, EC 4.2.1.35). Catalysed by 3-isopropylmalate/(R)-2-methylmalate dehydratase large subunit: BXQ17_04550; 3-isopropylmalate/(R)-2-methylmalate dehydratase small subunit: BXQ17_04545.
(4) D-erythro-3-Methylmalate => 2-Oxobutanoate. 2-Oxobutanoate + CO2 + NADH + H+ <=> D-erythro-3-Methylmalate + NAD+ (R00994, EC 1.1.1.85). Catalysed by 3-isopropylmalate dehydrogenase: BXQ17_04535, BXQ17_08695.

## Citrate cycle, first carbon oxidation, oxaloacetate => 2-oxoglutarate (module M00010, complete in this genome)
(1) Oxaloacetate + Acetyl-CoA => Citrate. Citrate + CoA <=> Acetyl-CoA + H2O + Oxaloacetate (R00351, EC 2.3.3.1). Catalysed by citrate synthase: BXQ17_06340.
(2) Citrate => Isocitrate. Citrate <=> cis-Aconitate + H2O (R01325, EC 4.2.1.3). Catalysed by aconitate hydratase: BXQ17_02255; aconitate hydratase 2 / 2-methylisocitrate dehydratase: BXQ17_02250. Then: Isocitrate <=> cis-Aconitate + H2O (R01900, EC 4.2.1.3). Catalysed by aconitate hydratase: BXQ17_02255; aconitate hydratase 2 / 2-methylisocitrate dehydratase: BXQ17_02250. Alternatively: Citrate <=> Isocitrate (R01324, EC 4.2.1.3). Catalysed by aconitate hydratase: BXQ17_02255; aconitate hydratase 2 / 2-methylisocitrate dehydratase: BXQ17_02250.
(3) Isocitrate => 2-Oxoglutarate. Isocitrate + NADP+ <=> Oxalosuccinate + NADPH + H+ (R01899, EC 1.1.1.42). Catalysed by isocitrate dehydrogenase: BXQ17_00655. Then: Oxalosuccinate <=> 2-Oxoglutarate + CO2 (R00268, EC 1.1.1.42). Catalysed by isocitrate dehydrogenase: BXQ17_00655. Alternatively: Isocitrate + NADP+ <=> 2-Oxoglutarate + CO2 + NADPH + H+ (R00267, EC 1.1.1.42). Catalysed by isocitrate dehydrogenase: BXQ17_00655.

## Lysine biosynthesis, succinyl-DAP pathway, aspartate => lysine (module M00016, partly present)
(1) L-Aspartate => 4-Phospho-L-aspartate. Reaction R00480 (BXQ17_12560, BXQ17_08710, BXQ17_13030), as in step 1 of module M00527.
(2) 4-Phospho-L-aspartate => L-Aspartate 4-semialdehyde. Reaction R02291 (BXQ17_09370), as in step 2 of module M00527.
(3) L-Aspartate 4-semialdehyde => (2S,4S)-4-Hydroxy-2,3,4,5-tetrahydrodipicolinate. Reaction R10147 (BXQ17_01415), as in step 3 of module M00527.
(4) (2S,4S)-4-Hydroxy-2,3,4,5-tetrahydrodipicolinate => 2,3,4,5-Tetrahydrodipicolinate. Reaction R04198 (BXQ17_00780), as in step 4 of module M00527. Alternatively: Reaction R04199 (BXQ17_00780), as in step 4 of module M00527.
(5) 2,3,4,5-Tetrahydrodipicolinate => N-Succinyl-2-L-amino-6-oxoheptanedioate. Succinyl-CoA + 2,3,4,5-Tetrahydrodipicolinate + H2O <=> CoA + N-Succinyl-2-L-amino-6-oxoheptanedioate (R04365, EC 2.3.1.117). Catalysed by 2,3,4,5-tetrahydropyridine-2,6-dicarboxylate N-succinyltransferase: BXQ17_05230.
(6) N-Succinyl-2-L-amino-6-oxoheptanedioate => N-Succinyl-LL-2,6-diaminoheptanedioate. N-Succinyl-LL-2,6-diaminoheptanedioate + 2-Oxoglutarate <=> N-Succinyl-2-L-amino-6-oxoheptanedioate + L-Glutamate (R04475, EC 2.6.1.17). Catalysed by acetylornithine/N-succinyldiaminopimelate aminotransferase: BXQ17_02280, BXQ17_04470.
(7) N-Succinyl-LL-2,6-diaminoheptanedioate => LL-2,6-Diaminoheptanedioate. Reaction R02734. No gene is listed for this step.
(8) LL-2,6-Diaminoheptanedioate => meso-2,6-Diaminoheptanedioate. Reaction R02735 (BXQ17_05650), as in step 6 of module M00527.
(9) meso-2,6-Diaminoheptanedioate => L-Lysine. Reaction R00451 (BXQ17_02170), as in step 7 of module M00527.

## Methionine biosynthesis, aspartate => homoserine => methionine (module M00017, partly present)
(1) L-Aspartate => 4-Phospho-L-aspartate. Reaction R00480 (BXQ17_12560, BXQ17_08710, BXQ17_13030), as in step 1 of module M00527.
(2) 4-Phospho-L-aspartate => L-Aspartate 4-semialdehyde. Reaction R02291 (BXQ17_09370), as in step 2 of module M00527.
(3) L-Aspartate 4-semialdehyde => L-Homoserine. Reaction R01773 (BXQ17_08710, BXQ17_13030), as in step 3 of module M00018. Alternatively: Reaction R01775 (BXQ17_08710, BXQ17_13030), as in step 3 of module M00018.
(4) L-Homoserine => O-Succinyl-L-homoserine. Reaction R01777. No gene is listed for this step.
(5) O-Succinyl-L-homoserine => L-Cystathionine. Reaction R03260. No gene is listed for this step.
(6) From the product of step 3: L-Homoserine => O-Phospho-L-homoserine. Reaction R01771 (BXQ17_08715), as in step 4 of module M00018.
(7) O-Phospho-L-homoserine => L-Cystathionine. Reaction R13363. No gene is listed for this step.
(8) L-Cystathionine => L-Homocysteine. L-Cystathionine + H2O <=> L-Homocysteine + Ammonia + Pyruvate (R01286, EC 4.4.1.13). Catalysed by cysteine-S-conjugate beta-lyase: BXQ17_04075, BXQ17_13315.
(9) L-Homocysteine => L-Methionine. 5-Methyltetrahydrofolate + L-Homocysteine <=> Tetrahydrofolate + L-Methionine (R00946, EC 2.1.1.13). Catalysed by 5-methyltetrahydrofolate--homocysteine methyltransferase: BXQ17_13105, BXQ17_13110.

## Arginine biosynthesis, glutamate => acetylcitrulline => arginine (module M00845, partly present)
(1) L-Glutamate => N-Acetyl-L-glutamate. Reaction R00259. No gene is listed for this step.
(2) N-Acetyl-L-glutamate => N-Acetyl-L-glutamate 5-phosphate. ATP + N-Acetyl-L-glutamate <=> ADP + N-Acetyl-L-glutamate 5-phosphate (R02649, EC 2.7.2.8). Catalysed by acetylglutamate kinase: BXQ17_04480.
(3) N-Acetyl-L-glutamate 5-phosphate => N-Acetyl-L-glutamate 5-semialdehyde. N-Acetyl-L-glutamate 5-semialdehyde + Orthophosphate + NADP+ <=> N-Acetyl-L-glutamate 5-phosphate + NADPH + H+ (R03443, EC 1.2.1.38). Catalysed by N-acetyl-gamma-glutamyl-phosphate reductase: BXQ17_04460.
(4) N-Acetyl-L-glutamate 5-semialdehyde => N-Acetylornithine. N-Acetylornithine + 2-Oxoglutarate <=> N-Acetyl-L-glutamate 5-semialdehyde + L-Glutamate (R02283, EC 2.6.1.11). Catalysed by acetylornithine/N-succinyldiaminopimelate aminotransferase: BXQ17_02280, BXQ17_04470.
(5) N-Acetylornithine + Carbamoyl phosphate => N-Acetyl-L-citrulline. Reaction R07245. No gene is listed for this step.
(6) N-Acetyl-L-citrulline => L-Citrulline. N-Acetyl-L-citrulline + H2O <=> Acetate + L-Citrulline (R09107, EC 3.5.1.16). Catalysed by acetylornithine deacetylase: BXQ17_04485.
(7) L-Citrulline + L-Aspartate => N-(L-Arginino)succinate. ATP + L-Citrulline + L-Aspartate <=> AMP + Diphosphate + N-(L-Arginino)succinate (R01954, EC 6.3.4.5). Catalysed by argininosuccinate synthase: BXQ17_04455.
(8) N-(L-Arginino)succinate => L-Arginine + Fumarate. N-(L-Arginino)succinate <=> Fumarate + L-Arginine (R01086, EC 4.3.2.1). Catalysed by argininosuccinate lyase: BXQ17_04490.

## Shikimate pathway, phosphoenolpyruvate + erythrose-4P => chorismate (module M00022, partly present)
(1) Phosphoenolpyruvate + D-Erythrose 4-phosphate => 2-Dehydro-3-deoxy-D-arabino-heptonate 7-phosphate. Reaction R01826. No gene is listed for this step.
(2) 2-Dehydro-3-deoxy-D-arabino-heptonate 7-phosphate => 3-Dehydroquinate. 2-Dehydro-3-deoxy-D-arabino-heptonate 7-phosphate <=> 3-Dehydroquinate + Orthophosphate (R03083, EC 4.2.3.4). Catalysed by 3-dehydroquinate synthase: BXQ17_04705.
(3) 3-Dehydroquinate => 3-Dehydroshikimate. 3-Dehydroquinate <=> 3-Dehydroshikimate + H2O (R03084, EC 4.2.1.10). Catalysed by 3-dehydroquinate dehydratase II: BXQ17_03925.
(4) 3-Dehydroshikimate => Shikimate. Reaction R02413. No gene is listed for this step.
(5) Shikimate => Shikimate 3-phosphate. ATP + Shikimate <=> ADP + Shikimate 3-phosphate (R02412, EC 2.7.1.71). Catalysed by shikimate kinase: BXQ17_03500.
(6) Shikimate 3-phosphate => 5-O-(1-Carboxyvinyl)-3-phosphoshikimate. Phosphoenolpyruvate + Shikimate 3-phosphate <=> Orthophosphate + 5-O-(1-Carboxyvinyl)-3-phosphoshikimate (R03460, EC 2.5.1.19). Catalysed by 3-phosphoshikimate 1-carboxyvinyltransferase: BXQ17_07225.
(7) 5-O-(1-Carboxyvinyl)-3-phosphoshikimate => Chorismate. 5-O-(1-Carboxyvinyl)-3-phosphoshikimate <=> Chorismate + Orthophosphate (R01714, EC 4.2.3.5). Catalysed by chorismate synthase: BXQ17_00960.

## Phenylalanine biosynthesis, chorismate => phenylpyruvate => phenylalanine (module M00024, partly present)
(1) Chorismate <=> Prephenate (R01715, EC 5.4.99.5). Catalysed by chorismate mutase: BXQ17_12645.
(2) Prephenate => Phenylpyruvate. Prephenate <=> Phenylpyruvate + H2O + CO2 (R01373, EC 4.2.1.51). Catalysed by prephenate dehydratase: BXQ17_12630.
(3) Phenylpyruvate => L-Phenylalanine. L-Phenylalanine + 2-Oxoglutarate <=> Phenylpyruvate + L-Glutamate (R00694, EC 2.6.1.1, 2.6.1.9). Catalysed by aspartate aminotransferase: BXQ17_01710, BXQ17_06900; histidinol-phosphate aminotransferase: BXQ17_02825, BXQ17_08515.

## Tyrosine biosynthesis, chorismate => HPP => tyrosine (module M00025, partly present)
(1) Chorismate => Prephenate. Reaction R01715 (BXQ17_12645), as in step 1 of module M00024.
(2) Prephenate => 3-(4-Hydroxyphenyl)pyruvate. Prephenate + NAD+ <=> 3-(4-Hydroxyphenyl)pyruvate + CO2 + NADH + H+ (R01728, EC 1.3.1.12). Catalysed by prephenate dehydrogenase: BXQ17_12640.
(3) 3-(4-Hydroxyphenyl)pyruvate => L-Tyrosine. L-Tyrosine + 2-Oxoglutarate <=> 3-(4-Hydroxyphenyl)pyruvate + L-Glutamate (R00734, EC 2.6.1.1, 2.6.1.9). Catalysed by aspartate aminotransferase: BXQ17_01710, BXQ17_06900; histidinol-phosphate aminotransferase: BXQ17_02825, BXQ17_08515.

## Serine biosynthesis, glycerate-3P => serine (module M00020, partly present)
(1) 3-Phospho-D-glycerate <=> 3-Phosphonooxypyruvate. 3-Phospho-D-glycerate + NAD+ <=> 3-Phosphonooxypyruvate + NADH + H+ (R01513, EC 1.1.1.95). Catalysed by D-3-phosphoglycerate dehydrogenase / 2-oxoglutarate reductase: BXQ17_02070, BXQ17_06240, BXQ17_10735.
(2) 3-Phosphonooxypyruvate <=> O-Phospho-L-serine. O-Phospho-L-serine + 2-Oxoglutarate <=> 3-Phosphonooxypyruvate + L-Glutamate (R04173, EC 2.6.1.52). Catalysed by phosphoserine aminotransferase: BXQ17_02075.
(3) O-Phospho-L-serine => L-Serine. Reaction R00582. No gene is listed for this step.

## Formaldehyde assimilation, ribulose monophosphate pathway (module M00345, partly present)
(1) D-Ribulose 5-phosphate + Formaldehyde <=> D-arabino-Hex-3-ulose 6-phosphate. Reaction R05338. No gene is listed for this step.
(2) D-arabino-Hex-3-ulose 6-phosphate <=> D-Fructose 6-phosphate. Reaction R05339. No gene is listed for this step.
(3) D-Fructose 6-phosphate <=> D-Fructose 1,6-bisphosphate. ATP + D-Fructose 6-phosphate <=> ADP + D-Fructose 1,6-bisphosphate (R00756, EC 2.7.1.11). Catalysed by 6-phosphofructokinase 1: BXQ17_00375.
(4) D-Fructose 1,6-bisphosphate <=> D-Glyceraldehyde 3-phosphate. D-Fructose 1,6-bisphosphate <=> Glycerone phosphate + D-Glyceraldehyde 3-phosphate (R01068, EC 4.1.2.13). Catalysed by fructose-bisphosphate aldolase, class II: BXQ17_08395.

## Further reactions
- L-Threonine => 2-Oxobutanoate. L-Threonine <=> 2-Oxobutanoate + Ammonia (R00996, EC 4.3.1.19). Catalysed by threonine dehydratase: BXQ17_08670.
- L-Methionine => S-Adenosyl-L-methionine. Orthophosphate + Diphosphate + S-Adenosyl-L-methionine <=> ATP + L-Methionine + H2O (R00177, EC 2.5.1.6). Catalysed by S-adenosylmethionine synthetase: BXQ17_13020.
- N-Acetylornithine => L-Ornithine. N-Acetylornithine + H2O <=> Acetate + L-Ornithine (R00669, EC 3.5.1.16). Catalysed by acetylornithine deacetylase: BXQ17_04485.
- (S)-1-Pyrroline-5-carboxylate => L-Proline. L-Proline + NADP+ <=> (S)-1-Pyrroline-5-carboxylate + NADPH + H+ (R01251, EC 1.5.1.2). Catalysed by pyrroline-5-carboxylate reductase: BXQ17_04465.
- L-Arogenate => L-Phenylalanine. L-Arogenate <=> L-Phenylalanine + H2O + CO2 (R00691, EC 4.2.1.51). Catalysed by prephenate dehydratase: BXQ17_12630.
- L-Serine => O-Acetyl-L-serine. L-Serine + Acetyl-CoA <=> O-Acetyl-L-serine + CoA (R00586, EC 2.3.1.30). Catalysed by serine O-acetyltransferase: BXQ17_03865, BXQ17_13095.
- L-Serine + L-Homocysteine => L-Cystathionine. L-Serine + L-Homocysteine <=> L-Cystathionine + H2O (R01290, EC 4.2.1.22). Catalysed by cystathionine beta-synthase: BXQ17_01630, BXQ17_02805.
- D-Ribose 5-phosphate => 5-Phospho-alpha-D-ribose 1-diphosphate. ATP + D-Ribose 5-phosphate <=> AMP + 5-Phospho-alpha-D-ribose 1-diphosphate (R01049, EC 2.7.6.1). Catalysed by ribose-phosphate pyrophosphokinase: BXQ17_09650.
- Pyruvate => Oxaloacetate. ATP + Pyruvate + HCO3- <=> ADP + Orthophosphate + Oxaloacetate (R00344, EC 6.4.1.1). Catalysed by pyruvate carboxylase: BXQ17_07100.
- 3-Methyl-2-oxobutanoic acid => alpha-Isopropylmalate. alpha-Isopropylmalate + CoA <=> Acetyl-CoA + 3-Methyl-2-oxobutanoic acid + H2O (R01213, EC 2.3.3.13). Catalysed by 2-isopropylmalate synthase: BXQ17_08700.
- alpha-Isopropylmalate => (2R,3S)-3-Isopropylmalate. (2R,3S)-3-Isopropylmalate <=> alpha-Isopropylmalate (R10170, EC 4.2.1.33). Catalysed by 3-isopropylmalate/(R)-2-methylmalate dehydratase large subunit: BXQ17_04550; 3-isopropylmalate/(R)-2-methylmalate dehydratase small subunit: BXQ17_04545.
- (2R,3S)-3-Isopropylmalate => 4-Methyl-2-oxopentanoate. (2R,3S)-3-Isopropylmalate + NAD+ <=> 4-Methyl-2-oxopentanoate + CO2 + NADH + H+ (R10052, EC 1.1.1.85). Catalysed by 3-isopropylmalate dehydrogenase: BXQ17_04535, BXQ17_08695.
- L-Aspartate <=> Oxaloacetate. L-Aspartate + 2-Oxoglutarate <=> Oxaloacetate + L-Glutamate (R00355, EC 2.6.1.1). Catalysed by aspartate aminotransferase: BXQ17_01710, BXQ17_06900.
- L-Glutamate => L-Glutamine. ATP + L-Glutamate + Ammonia <=> ADP + Orthophosphate + L-Glutamine (R00253, EC 6.3.1.2). Catalysed by glutamine synthetase: BXQ17_13705, BXQ17_13710.
- L-Glutamine => L-Glutamate. 2 L-Glutamate + NADP+ <=> L-Glutamine + 2-Oxoglutarate + NADPH + H+ (R00114, EC 1.4.1.13). Catalysed by glutamate synthase (NADPH) large chain: BXQ17_13805; glutamate synthase (NADPH) small chain: gltD (BXQ17_13800).
- L-Threonine <=> Glycine. L-Threonine <=> Glycine + Acetaldehyde (R00751, EC 4.1.2.48). Catalysed by threonine aldolase: BXQ17_04830.
- Glycine <=> L-Serine. 5,10-Methylenetetrahydrofolate + Glycine + H2O <=> Tetrahydrofolate + L-Serine (R00945, EC 2.1.2.1). Catalysed by glycine hydroxymethyltransferase: glyA (BXQ17_02965).
- L-Serine => Pyruvate. L-Serine <=> Pyruvate + Ammonia (R00220, EC 4.3.1.17, 4.3.1.19). Catalysed by L-serine dehydratase: BXQ17_06100; threonine dehydratase: BXQ17_08670.
- (S)-1-Pyrroline-5-carboxylate => L-Proline. L-Proline + NAD+ <=> (S)-1-Pyrroline-5-carboxylate + NADH + H+ (R01248, EC 1.5.1.2). Catalysed by pyrroline-5-carboxylate reductase: BXQ17_04465.
- L-Phenylalanine => L-Tyrosine. Tetrahydrobiopterin + L-Phenylalanine + Oxygen <=> Dihydrobiopterin + L-Tyrosine + H2O (R01795, EC 1.14.16.1). Catalysed by phenylalanine-4-hydroxylase: BXQ17_08305.
- O-Acetyl-L-serine => S-Sulfo-L-cysteine. O-Acetyl-L-serine + Thiosulfate <=> S-Sulfo-L-cysteine + Acetate (R03132, EC 2.5.1.144). Catalysed by S-sulfo-L-cysteine synthase (O-acetyl-L-serine-dependent): BXQ17_13100.
- L-Histidinol => L-Histidine. L-Histidinol + 2 NAD+ + H2O <=> L-Histidine + 2 NADH + 2 H+ (R01158, EC 1.1.1.23). Catalysed by histidinol dehydrogenase: BXQ17_02820.
- L-Leucine <=> 4-Methyl-2-oxopentanoate. L-Leucine + 2-Oxoglutarate <=> 4-Methyl-2-oxopentanoate + L-Glutamate (R01090, EC 2.6.1.42). Catalysed by branched-chain amino acid aminotransferase: BXQ17_05385, BXQ17_07540.

## Modules complete in this genome
- Lysine biosynthesis, DAP aminotransferase pathway, aspartate => lysine (M00527)
- Valine/isoleucine biosynthesis, pyruvate => valine / 2-oxobutanoate => isoleucine (M00019)
- Tryptophan biosynthesis, chorismate => tryptophan (M00023)
- Histidine biosynthesis, PRPP => histidine (M00026)
- Citrate cycle, first carbon oxidation, oxaloacetate => 2-oxoglutarate (M00010)
- Glycolysis, core module involving three-carbon compounds (M00002)
- PRPP biosynthesis, ribose-5P => PRPP (M00005)
- Pentose phosphate pathway, non-oxidative phase, fructose-6P => ribose-5P (M00007)
- Threonine biosynthesis, aspartate => homoserine => threonine (M00018)
- Isoleucine biosynthesis, pyruvate => 2-oxobutanoate (M00535)
- Isoleucine biosynthesis, threonine => 2-oxobutanoate => isoleucine (M00570)
- Leucine biosynthesis, 2-oxoisovalerate => 2-oxoisocaproate (M00432)
